# Nucleotide metabolism - Bacillus arachidis
KEGG pathway bard01232
Organism: Bacillus arachidis (Prokaryotes > Bacteria > Bacilli > Bacillus)
The steps and any description are KEGG's general ones. This genome's genes are matched to them by orthology.
Only part of this genome's gene assignments is listed here.
Class: Pathway map

## Guanine ribonucleotide biosynthesis, IMP => GDP,GTP (module M00050, complete in this genome)
Step 1: IMP => Xanthosine 5'-phosphate. IMP + NAD+ + H2O <=> Xanthosine 5'-phosphate + NADH + H+ (R01130, EC 1.1.1.205). Catalysed by IMP dehydrogenase: guaB (QRY57_01705).
Step 2: Xanthosine 5'-phosphate => GMP. ATP + Xanthosine 5'-phosphate + Ammonia <=> AMP + Diphosphate + GMP (R01230, EC 6.3.5.2). Catalysed by GMP synthase (glutamine-hydrolysing): guaA (QRY57_03165). Alternatively: ATP + Xanthosine 5'-phosphate + L-Glutamine + H2O <=> AMP + Diphosphate + GMP + L-Glutamate (R01231, EC 6.3.5.2). Catalysed by GMP synthase (glutamine-hydrolysing): guaA.
Step 3: GMP <=> GDP. ATP + GMP <=> ADP + GDP (R00332, EC 2.7.4.8). Catalysed by guanylate kinase: gmk (QRY57_19130).
Step 4: GDP <=> GTP. ATP + GDP <=> ADP + GTP (R00330, EC 2.7.4.6). Catalysed by nucleoside-diphosphate kinase: ndk (QRY57_09350).

## Pyrimidine ribonucleotide biosynthesis, UMP => UDP/UTP,CDP/CTP (module M00052, complete in this genome)
Step 1: UMP <=> UDP. ATP + UMP <=> ADP + UDP (R00158, EC 2.7.4.22). Catalysed by uridylate kinase: pyrH (QRY57_10165), pyrH (QRY57_18895).
Step 2: UDP <=> UTP. ATP + UDP <=> ADP + UTP (R00156, EC 2.7.4.6). Catalysed by nucleoside-diphosphate kinase: ndk.
Step 3: UTP => CTP. ATP + UTP + Ammonia <=> ADP + Orthophosphate + CTP (R00571, EC 6.3.4.2). Catalysed by CTP synthase: pyrG (QRY57_26225). Alternatively: ATP + UTP + L-Glutamine + H2O <=> ADP + Orthophosphate + CTP + L-Glutamate (R00573, EC 6.3.4.2). Catalysed by CTP synthase: pyrG.
Step 4: CTP <=> CDP. ATP + CDP <=> ADP + CTP (R00570, EC 2.7.4.6). Catalysed by nucleoside-diphosphate kinase: ndk.

## Adenine ribonucleotide biosynthesis, IMP => ADP,ATP (module M00049, complete in this genome)
Step 1: IMP => N6-(1,2-Dicarboxyethyl)-AMP. GTP + IMP + L-Aspartate <=> GDP + Orthophosphate + N6-(1,2-Dicarboxyethyl)-AMP (R01135, EC 6.3.4.4). Catalysed by adenylosuccinate synthase: QRY57_26840.
Step 2: N6-(1,2-Dicarboxyethyl)-AMP => AMP. N6-(1,2-Dicarboxyethyl)-AMP <=> Fumarate + AMP (R01083, EC 4.3.2.2). Catalysed by adenylosuccinate lyase: purB (QRY57_03310).
Step 3: AMP <=> ADP. ATP + AMP <=> 2 ADP (R00127, EC 2.7.4.3). Catalysed by adenylate kinase: QRY57_02420.
Step 4: ADP <=> ATP. ATP + NDP <=> ADP + Nucleoside triphosphate (R00331, EC 2.7.4.6). Catalysed by nucleoside-diphosphate kinase: ndk.

## Deoxyribonucleotide biosynthesis, ADP/GDP/CDP/UDP => dATP/dGTP/dCTP/dUTP (module M00053, partly present)
Step 1: ADP => dADP. dADP + Thioredoxin disulfide + H2O <=> Thioredoxin + ADP (R02017, EC 1.17.4.1). Catalysed by ribonucleoside-diphosphate reductase beta chain: nrdF (QRY57_08510).
Step 2: dADP <=> dATP. ATP + dADP <=> ADP + dATP (R01137, EC 2.7.4.6). Catalysed by nucleoside-diphosphate kinase: ndk.
Step 3: New starting compound: GDP => dGDP. dGDP + Thioredoxin disulfide + H2O <=> GDP + Thioredoxin (R02019, EC 1.17.4.1). Catalysed by ribonucleoside-diphosphate reductase beta chain: nrdF.
Step 4: dGDP <=> dGTP. ATP + dGDP <=> ADP + dGTP (R01857, EC 2.7.4.6). Catalysed by nucleoside-diphosphate kinase: ndk.
Step 5: New starting compound: CDP => dCDP. dCDP + Thioredoxin disulfide + H2O <=> Thioredoxin + CDP (R02024, EC 1.17.4.1). Catalysed by ribonucleoside-diphosphate reductase beta chain: nrdF.
Step 6: dCDP <=> dCTP. ATP + dCDP <=> ADP + dCTP (R02326, EC 2.7.4.6). Catalysed by nucleoside-diphosphate kinase: ndk.
Step 7: New starting compound: UDP <=> dUDP. dUDP + Thioredoxin disulfide + H2O <=> Thioredoxin + UDP (R02018, EC 1.17.4.1). Catalysed by ribonucleoside-diphosphate reductase beta chain: nrdF.
Step 8: dUDP <=> dUTP. ATP + dUDP <=> ADP + dUTP (R02331, EC 2.7.4.6). Catalysed by nucleoside-diphosphate kinase: ndk.

## Pyrimidine deoxyribonucleotide biosynthesis, UDP => dTTP (module M00938, partly present)
Step 1: UDP <=> dUDP. Reaction R02018 (nrdF), as in step 7 of module M00053.
Step 2: dUDP <=> dUTP. Reaction R02331 (ndk), as in step 8 of module M00053.
Step 3: dUTP => dUMP. Reaction R02100.
Step 4: dUMP => dTMP. dUMP + 5,10-Methylenetetrahydrofolate <=> Dihydrofolate + dTMP (R02101, EC 2.1.1.45). Catalysed by thymidylate synthase: QRY57_12505.
Step 5: dTMP => dTDP. ATP + dTMP <=> ADP + dTDP (R02094, EC 2.7.4.9). Catalysed by dTMP kinase: tmk (QRY57_01825).
Step 6: dTDP <=> dTTP. ATP + dTDP <=> ADP + dTTP (R02093, EC 2.7.4.6). Catalysed by nucleoside-diphosphate kinase: ndk.

## Adenine ribonucleotide degradation, AMP => Urate (module M00958, partly present)
Step 1: AMP => IMP. Reaction R00181.
Step 2: IMP => Inosine. IMP + H2O <=> Inosine + Orthophosphate (R01126, EC 3.1.3.5). Catalysed by 5'-nucleotidase: QRY57_08985, QRY57_20285, QRY57_24565.
Step 3: From the substrate of step 1: AMP => Adenosine. AMP + H2O <=> Adenosine + Orthophosphate (R00183, EC 3.1.3.5). Catalysed by 5'-nucleotidase: QRY57_08985, QRY57_20285, QRY57_24565.
Step 4: Adenosine => Inosine. Adenosine + H2O <=> Inosine + Ammonia (R01560, EC 3.5.4.4). Catalysed by purine-nucleoside/S-methyl-5'-thioadenosine phosphorylase / adenosine deaminase: pgeF (QRY57_19280).
Step 5: Inosine <=> Hypoxanthine. Inosine + Orthophosphate <=> Hypoxanthine + alpha-D-Ribose 1-phosphate (R01863, EC 2.4.2.1). Catalysed by purine-nucleoside phosphorylase: QRY57_20215; purine-nucleoside phosphorylase: deoD (QRY57_09090); purine-nucleoside/S-methyl-5'-thioadenosine phosphorylase / adenosine deaminase: pgeF.
Step 6: Hypoxanthine => Xanthine. Hypoxanthine + NAD+ + H2O <=> Xanthine + NADH + H+ (R01768, EC 1.17.1.4). Catalysed by xanthine dehydrogenase molybdenum-binding subunit: QRY57_10810, QRY57_10820.
Step 7: Xanthine => Urate. Xanthine + NAD+ + H2O <=> Urate + NADH + H+ (R02103, EC 1.17.1.4). Catalysed by xanthine dehydrogenase molybdenum-binding subunit: QRY57_10810, QRY57_10820.

## Guanine ribonucleotide degradation, GMP => Urate (module M00959, partly present)
Step 1: GMP => Guanosine. GMP + H2O <=> Guanosine + Orthophosphate (R01227, EC 3.1.3.5). Catalysed by 5'-nucleotidase: QRY57_08985, QRY57_20285, QRY57_24565.
Step 2: Guanosine <=> Guanine. Guanosine + Orthophosphate <=> Guanine + alpha-D-Ribose 1-phosphate (R02147, EC 2.4.2.1). Catalysed by purine-nucleoside phosphorylase: QRY57_20215; purine-nucleoside phosphorylase: deoD; purine-nucleoside/S-methyl-5'-thioadenosine phosphorylase / adenosine deaminase: pgeF.
Step 3: Guanine => Xanthine. Reaction R01676.
Step 4: Xanthine => Urate. Reaction R02103 (QRY57_10810, QRY57_10820), as in step 7 of module M00958.

## Further reactions
- Adenine <=> AMP. AMP + Diphosphate <=> Adenine + 5-Phospho-alpha-D-ribose 1-diphosphate (R00190, EC 2.4.2.7). Catalysed by adenine phosphoribosyltransferase: QRY57_21740.
- Hypoxanthine => IMP. IMP + Diphosphate <=> Hypoxanthine + 5-Phospho-alpha-D-ribose 1-diphosphate (R01132, EC 2.4.2.8). Catalysed by hypoxanthine phosphoribosyltransferase: hpt (QRY57_02010), hpt (QRY57_23765).
- GMP => IMP. IMP + Ammonia + NADP+ <=> GMP + NADPH + H+ (R01134, EC 1.7.1.7). Catalysed by GMP reductase: guaC (QRY57_26765).
- Deoxyguanosine => dGMP. ATP + Deoxyguanosine <=> ADP + dGMP (R01967, EC 2.7.1.113). Catalysed by deoxyguanosine kinase: QRY57_01745.
- dGMP => Deoxyguanosine. dGMP + H2O <=> Deoxyguanosine + Orthophosphate (R01968, EC 3.1.3.5). Catalysed by 5'-nucleotidase: QRY57_08985, QRY57_20285, QRY57_24565.
- Deoxyguanosine <=> Guanine. Deoxyguanosine + Orthophosphate <=> Guanine + 2-Deoxy-D-ribose 1-phosphate (R01969, EC 2.4.2.1). Catalysed by purine-nucleoside phosphorylase: QRY57_20215; purine-nucleoside phosphorylase: deoD.
- Guanine => GMP. GMP + Diphosphate <=> Guanine + 5-Phospho-alpha-D-ribose 1-diphosphate (R01229, EC 2.4.2.22, 2.4.2.8). Catalysed by hypoxanthine phosphoribosyltransferase: hpt; xanthine phosphoribosyltransferase: QRY57_09625.
- dGMP <=> dGDP. ATP + dGMP <=> ADP + dGDP (R02090, EC 2.7.4.8). Catalysed by guanylate kinase: gmk.
- Uracil => UMP. UMP + Diphosphate <=> Uracil + 5-Phospho-alpha-D-ribose 1-diphosphate (R00966, EC 2.4.2.9). Catalysed by uracil phosphoribosyltransferase: upp (QRY57_26105); pyrimidine operon attenuation protein / uracil phosphoribosyltransferase: pyrR (QRY57_19230).
- UMP => Uridine. UMP + H2O <=> Uridine + Orthophosphate (R00963, EC 3.1.3.5). Catalysed by 5'-nucleotidase: QRY57_08985, QRY57_20285, QRY57_24565.
- Uridine => UMP. ATP + Uridine <=> ADP + UMP (R00964, EC 2.7.1.48). Catalysed by uridine kinase: QRY57_15060, udk (QRY57_21610).
- Uridine => UMP. GTP + Uridine <=> GDP + UMP (R00968, EC 2.7.1.48). Catalysed by uridine kinase: QRY57_15060, udk.
- Uridine <=> Uracil. Uridine + Orthophosphate <=> Uracil + alpha-D-Ribose 1-phosphate (R01876, EC 2.4.2.2). Catalysed by pyrimidine-nucleoside phosphorylase: QRY57_10795, QRY57_20210.
- CMP => Cytidine. CMP + H2O <=> Cytidine + Orthophosphate (R00511, EC 3.1.3.5). Catalysed by 5'-nucleotidase: QRY57_08985, QRY57_20285, QRY57_24565.
- Cytidine => CMP. ATP + Cytidine <=> ADP + CMP (R00513, EC 2.7.1.48). Catalysed by uridine kinase: QRY57_15060, udk.
- CMP <=> CDP. ATP + CMP <=> ADP + CDP (R00512, EC 2.7.4.25). Catalysed by CMP/dCMP kinase: cmk (QRY57_09260).
- Cytidine => CMP. GTP + Cytidine <=> GDP + CMP (R00517, EC 2.7.1.48). Catalysed by uridine kinase: QRY57_15060, udk.
- Cytidine => Uridine. Cytidine + H2O <=> Uridine + Ammonia (R01878, EC 3.5.4.5). Catalysed by cytidine deaminase: QRY57_10800, QRY57_21245.
- Cytidine <=> Cytosine. Cytidine + Orthophosphate <=> Cytosine + alpha-D-Ribose 1-phosphate (R02296, EC 2.4.2.2). Catalysed by pyrimidine-nucleoside phosphorylase: QRY57_10795, QRY57_20210.
- dCMP => dUMP. dCMP + H2O <=> dUMP + Ammonia (R01663, EC 3.5.4.12). Catalysed by dCMP deaminase: QRY57_21375.
- dUMP => dUDP. ATP + dUMP <=> ADP + dUDP (R02098, EC 2.7.4.9). Catalysed by dTMP kinase: tmk.
- dUMP => Deoxyuridine. dUMP + H2O <=> Deoxyuridine + Orthophosphate (R02102, EC 3.1.3.5). Catalysed by 5'-nucleotidase: QRY57_08985, QRY57_20285, QRY57_24565.
- Deoxyuridine => dUMP. ATP + Deoxyuridine <=> ADP + dUMP (R02099, EC 2.7.1.21). Catalysed by thymidine kinase: QRY57_26185.
- dCMP => Deoxycytidine. dCMP + H2O <=> Deoxycytidine + Orthophosphate (R01664, EC 3.1.3.5). Catalysed by 5'-nucleotidase: QRY57_08985, QRY57_20285, QRY57_24565.
- Deoxycytidine => dCMP. ATP + Deoxycytidine <=> ADP + dCMP (R01666, EC 2.7.1.74). Catalysed by deoxyadenosine/deoxycytidine kinase: QRY57_01740.
- dCMP <=> dCDP. ATP + dCMP <=> ADP + dCDP (R01665, EC 2.7.4.25). Catalysed by CMP/dCMP kinase: cmk.
- Deoxycytidine => Deoxyuridine. Deoxycytidine + H2O <=> Deoxyuridine + Ammonia (R02485, EC 3.5.4.5). Catalysed by cytidine deaminase: QRY57_10800, QRY57_21245.
- dTMP => Thymidine. dTMP + H2O <=> Thymidine + Orthophosphate (R01569, EC 3.1.3.5). Catalysed by 5'-nucleotidase: QRY57_08985, QRY57_20285, QRY57_24565.
- Thymidine => dTMP. ATP + Thymidine <=> ADP + dTMP (R01567, EC 2.7.1.21). Catalysed by thymidine kinase: QRY57_26185.
- Thymidine <=> Thymine. Thymidine + Orthophosphate <=> Thymine + 2-Deoxy-D-ribose 1-phosphate (R01570, EC 2.4.2.2). Catalysed by pyrimidine-nucleoside phosphorylase: QRY57_10795, QRY57_20210.
- dTTP => dTMP. dTTP + H2O <=> dTMP + Diphosphate (R11323, EC 3.6.1.-). Catalysed by nucleoside triphosphate pyrophosphatase: QRY57_21960.
- Inosine => Hypoxanthine. Inosine + H2O <=> Hypoxanthine + D-Ribose (R01770, EC 3.2.2.1). Catalysed by purine nucleosidase: QRY57_01055, QRY57_17480.
- Adenosine => Adenine. Adenosine + H2O <=> Adenine + D-Ribose (R01245, EC 3.2.2.1). Catalysed by purine nucleosidase: QRY57_01055, QRY57_17480.
- Adenosine <=> Adenine. Adenosine + Orthophosphate <=> Adenine + alpha-D-Ribose 1-phosphate (R01561, EC 2.4.2.1). Catalysed by purine-nucleoside phosphorylase: QRY57_20215; purine-nucleoside phosphorylase: deoD; purine-nucleoside/S-methyl-5'-thioadenosine phosphorylase / adenosine deaminase: pgeF.
- Xanthine => Xanthosine 5'-phosphate. Xanthosine 5'-phosphate + Diphosphate <=> Xanthine + 5-Phospho-alpha-D-ribose 1-diphosphate (R02142, EC 2.4.2.22, 2.4.2.8). Catalysed by hypoxanthine phosphoribosyltransferase: hpt; xanthine phosphoribosyltransferase: QRY57_09625.
- Xanthosine 5'-phosphate => Xanthosine. Xanthosine 5'-phosphate + H2O <=> Xanthosine + Orthophosphate (R02719, EC 3.1.3.5). Catalysed by 5'-nucleotidase: QRY57_08985, QRY57_20285, QRY57_24565.
- Xanthosine => Xanthine. Xanthosine + H2O <=> Xanthine + D-Ribose (R02143, EC 3.2.2.1). Catalysed by purine nucleosidase: QRY57_01055, QRY57_17480.
- Xanthosine <=> Xanthine. Xanthosine + Orthophosphate <=> Xanthine + alpha-D-Ribose 1-phosphate (R02297, EC 2.4.2.1). Catalysed by purine-nucleoside phosphorylase: QRY57_20215; purine-nucleoside phosphorylase: deoD.
- ATP => dATP. ATP + Formate <=> dATP + CO2 + H2O (R11634, EC 1.1.98.6). Catalysed by ribonucleoside-triphosphate reductase (formate): QRY57_17670.
- GTP => dGTP. GTP + Formate <=> dGTP + CO2 + H2O (R11633, EC 1.1.98.6). Catalysed by ribonucleoside-triphosphate reductase (formate): QRY57_17670.
- UTP => UMP. UTP + H2O <=> UMP + Diphosphate (R00662, EC 3.6.1.-). Catalysed by nucleoside triphosphate pyrophosphatase: QRY57_21960.
- UTP => dUTP. UTP + Formate <=> dUTP + CO2 + H2O (R11635, EC 1.1.98.6). Catalysed by ribonucleoside-triphosphate reductase (formate): QRY57_17670.
- CTP => CMP. CTP + H2O <=> CMP + Diphosphate (R00515, EC 3.6.1.-). Catalysed by nucleoside triphosphate pyrophosphatase: QRY57_21960.
- CTP => dCTP. CTP + Formate <=> dCTP + CO2 + H2O (R11636, EC 1.1.98.6). Catalysed by ribonucleoside-triphosphate reductase (formate): QRY57_17670.
- Guanosine => Guanine. Guanosine + H2O <=> Guanine + D-Ribose (R01677, EC 3.2.2.1). Catalysed by purine nucleosidase: QRY57_01055, QRY57_17480.
- XTP => Xanthosine 5'-phosphate. XTP + H2O <=> Xanthosine 5'-phosphate + Diphosphate (R02720, EC 3.6.1.66). Catalysed by XTP/dITP diphosphohydrolase: QRY57_22090.
- dIDP <=> dITP. ATP + dIDP <=> ADP + dITP (R03530, EC 2.7.4.6). Catalysed by nucleoside-diphosphate kinase: ndk.
- dITP => 2'-Deoxyinosine 5'-phosphate. dITP + H2O <=> 2'-Deoxyinosine 5'-phosphate + Diphosphate (R03531, EC 3.6.1.66). Catalysed by XTP/dITP diphosphohydrolase: QRY57_22090.
- 2'-Deoxyinosine 5'-phosphate => Deoxyinosine. 2'-Deoxyinosine 5'-phosphate + H2O <=> Deoxyinosine + Orthophosphate (R12958, EC 3.1.3.5). Catalysed by 5'-nucleotidase: QRY57_08985, QRY57_20285, QRY57_24565.
- Deoxyinosine <=> Hypoxanthine. Deoxyinosine + Orthophosphate <=> Hypoxanthine + 2-Deoxy-D-ribose 1-phosphate (R02748, EC 2.4.2.1). Catalysed by purine-nucleoside phosphorylase: QRY57_20215; purine-nucleoside phosphorylase: deoD.
- XTP => XDP. XTP + H2O <=> XDP + Orthophosphate (R12589, EC 3.6.1.73). Catalysed by inosine/xanthosine triphosphatase: QRY57_23070.
- ITP => IDP. ITP + H2O <=> IDP + Orthophosphate (R00719, EC 3.6.1.73). Catalysed by inosine/xanthosine triphosphatase: QRY57_23070.
- IDP <=> ITP. ATP + IDP <=> ADP + ITP (R00722, EC 2.7.4.6). Catalysed by nucleoside-diphosphate kinase: ndk.
- dAMP <=> dADP. ATP + dAMP <=> ADP + dADP (R01547, EC 2.7.4.3). Catalysed by adenylate kinase: QRY57_02420.
- dAMP => Deoxyadenosine. dAMP + H2O <=> Deoxyadenosine + Orthophosphate (R02088, EC 3.1.3.5). Catalysed by 5'-nucleotidase: QRY57_08985, QRY57_20285, QRY57_24565.
- Deoxyadenosine => dAMP. ATP + Deoxyadenosine <=> ADP + dAMP (R02089, EC 2.7.1.76). Catalysed by deoxyadenosine/deoxycytidine kinase: QRY57_01740.
- Deoxyadenosine <=> Adenine. Deoxyadenosine + Orthophosphate <=> Adenine + 2-Deoxy-D-ribose 1-phosphate (R02557, EC 2.4.2.1). Catalysed by purine-nucleoside phosphorylase: QRY57_20215; purine-nucleoside phosphorylase: deoD.

## Modules complete in this genome
- Adenine ribonucleotide biosynthesis, IMP => ADP,ATP (M00049)
- Guanine ribonucleotide biosynthesis, IMP => GDP,GTP (M00050)
- Pyrimidine ribonucleotide biosynthesis, UMP => UDP/UTP,CDP/CTP (M00052)
